Pathway: Nitrogen cycle - Rhodopseudomonas palustris HaA2
KEGG pathway rpb01310
Organism: Rhodopseudomonas palustris HaA2 (Prokaryotes > Bacteria > Alphaproteobacteria > Rhodopseudomonas)
Projected from a reference pathway through KEGG orthologs, so not all of it need apply to this organism.
Class: Pathway map

Assimilatory nitrate reduction, nitrate => ammonia (module M00531, complete in this genome)
Step 1: Nitrate => Nitrite. Nitrite + Acceptor + H2O <=> Nitrate + Reduced acceptor (R00798, EC 1.7.99.-). Catalysed by assimilatory nitrate reductase catalytic subunit: RPB_1752.
Step 2: Nitrite => Ammonia. Ammonia + 2 H2O + 6 Oxidized ferredoxin <=> Nitrite + 6 Reduced ferredoxin + 6 H+ (R00790, EC 1.7.7.1). Catalysed by ferredoxin-nitrite reductase: RPB_1754. Alternatively: Ammonia + 3 NAD+ + 2 H2O <=> Nitrite + 3 NADH + 3 H+ (R00787, EC 1.7.1.4). Catalysed by nitrite reductase [NAD(P)H] large subunit: RPB_1755. Alternatively: Ammonia + 3 NADP+ + 2 H2O <=> Nitrite + 3 NADPH + 3 H+ (R00789, EC 1.7.1.4). Catalysed by nitrite reductase [NAD(P)H] large subunit: RPB_1755.

Further reactions
  Nitrogen => Ammonia. 16 ATP + Nitrogen + 8 Reduced ferredoxin + 8 H+ + 16 H2O <=> 16 Orthophosphate + 16 ADP + 8 Oxidized ferredoxin + 2 Ammonia + Hydrogen (R05185, EC 1.18.6.1). Catalysed by nitrogenase molybdenum-iron protein alpha chain: RPB_0970; nitrogenase iron protein NifH: RPB_0969; nitrogenase molybdenum-iron protein beta chain: RPB_0971.
  Nitrous oxide => Nitrogen. Nitrogen + 2 Ferricytochrome c + H2O <=> Nitrous oxide + 2 Ferrocytochrome c + 2 H+ (R02804, EC 1.7.2.4). Catalysed by nitrous-oxide reductase: RPB_3142.

Modules complete in this genome
  Assimilatory nitrate reduction, nitrate => ammonia (M00531)
  Nitrogen fixation, nitrogen => ammonia (M00175)
